Transport, Inner Membrane in Buchnera aphidicola str. Ua (Uroleucon ambrosiae)
Subsystem of KBase model GCF_000225465.1, a genome-scale metabolic model of Buchnera aphidicola str. Ua (Uroleucon ambrosiae). It holds 13 reactions and 3 genes.
The model file names no subsystems; reactions are grouped by the subsystem or pathway that their identifiers have in BiGG, VMH, KEGG or MetaCyc, so a group may be only a fragment of its pathway.

reaction | equation | compartment | EC | gene rule | PMID
D-glucosamine transport via PEP:Pyr PTS | Phosphoenolpyruvate [cytosol] + GLUM [extracellular space] <=> Pyruvate [cytosol] + D-Glucosamine phosphate [cytosol] | several | - | BUAMB_RS00305 | -
D-fructose transport via PEP:Pyr PTS | Phosphoenolpyruvate [cytosol] + D-Fructose [extracellular space] <=> Pyruvate [cytosol] + D-fructose-1-phosphate [cytosol] | several | - | BUAMB_RS00305 | -
mannitol transport via PEP:Pyr PTS | Phosphoenolpyruvate [cytosol] + D-Mannitol [extracellular space] <=> Pyruvate [cytosol] + D-mannitol-1-phosphate [cytosol] | several | - | BUAMB_RS00305 | -
maltose transport via PEP:Pyr PTS | Phosphoenolpyruvate [cytosol] + Maltose [extracellular space] <=> Pyruvate [cytosol] + maltose-6-phosphate [cytosol] | several | - | BUAMB_RS00305 | -
sucrose transport via PEP:Pyr PTS | Phosphoenolpyruvate [cytosol] + Sucrose [extracellular space] <=> Pyruvate [cytosol] + 6-Phosphosucrose [cytosol] | several | - | BUAMB_RS00305 | -
Galactitol transport via PEP:Pyr PTS | Phosphoenolpyruvate [cytosol] + Dulcose [extracellular space] <=> Pyruvate [cytosol] + Galactitol 1-phosphate [cytosol] | several | - | BUAMB_RS00305 | -
N-Acetyl-D-glucosamine transport via PEP:Pyr PTS | Phosphoenolpyruvate [cytosol] + N-Acetyl-D-glucosamine [extracellular space] <=> Pyruvate [cytosol] + N-Acetyl-D-glucosamine 6-phosphate [cytosol] | several | - | BUAMB_RS00305 | -
arbutin transport via PEP:Pyr PTS | Phosphoenolpyruvate [cytosol] + Ursin [extracellular space] <=> Pyruvate [cytosol] + Arbutin-6P [cytosol] | several | - | BUAMB_RS00305 | -
D-sorbitol transport via PEP:Pyr PTS | Phosphoenolpyruvate [cytosol] + Sorbitol [extracellular space] <=> Pyruvate [cytosol] + Sorbitol 6-phosphate [cytosol] | several | - | BUAMB_RS00305 | -
D-mannose transport via PEP:Pyr PTS | Phosphoenolpyruvate [cytosol] + D-Mannose [extracellular space] <=> Pyruvate [cytosol] + D-mannose-6-phosphate [cytosol] | several | - | BUAMB_RS00305 | -
D-glucose transport via PEP:Pyr PTS | D-Glucose [extracellular space] + Phosphoenolpyruvate [cytosol] <=> Pyruvate [cytosol] + D-glucose-6-phosphate [cytosol] | several | - | (BUAMB_RS01680 and BUAMB_RS00300) or (BUAMB_RS00300 and BUAMB_RS01680 and BUAMB_RS00305) | -
trehalose transport via PEP:Pyr PTS | Phosphoenolpyruvate [cytosol] + TRHL [extracellular space] <=> Pyruvate [cytosol] + Trehalose 6-phosphate [cytosol] | several | - | BUAMB_RS00305 | -
manganese transport in via proton symport | Mn2+ [extracellular space] + H+ [extracellular space] => Mn2+ [cytosol] + H+ [cytosol] | several | 2.A.55.-.- | - | -